EMBL GEMs Odoribacter laneus YIT 12061: Transport, Outer Membrane
Organism: Odoribacter laneus YIT 12061
22 reactions and 8 genes.
The model file names no subsystems; reactions are grouped by the subsystem or pathway that their identifiers have in BiGG, VMH, KEGG or MetaCyc, so a group may be only a fragment of its pathway.

1. 1,4-alpha-D-glucan transport via diffusion (extracellular to periplasm) irreversible (14GLUCANtexi), EC 2.4.1.161
   1,4-alpha-D-glucan [extracellular space] -> 1,4-alpha-D-glucan [periplasm]

2. 3,4DHBZt2 (3_4DHBZt2)
   3,4-Dihydroxybenzoate [extracellular space] <-> 3,4-Dihydroxybenzoate [periplasm]

3. 3-methylbutanoic acid transport via diffusion (extracellular to periplasm) (3MBtex)
   3-Methylbutanoic acid [extracellular space] <-> 3-Methylbutanoic acid [periplasm]
   Genes: HMPREF9449_RS04290 [WP_009136007_1] or HMPREF9449_RS09645 [WP_009137074_1]

4. 4-Hydroxybenzoate transport (extracellular) (4HBZtex)
   4-Hydroxybenzoate [extracellular space] <-> 4-Hydroxybenzoate [periplasm]
   Genes: HMPREF9449_RS04290 [WP_009136007_1] or HMPREF9449_RS09645 [WP_009137074_1]

5. Adenosine transport via diffusion (extracellular to periplasm) (ADNtex)
   Adenosine [extracellular space] <-> Adenosine [periplasm]

6. Cromate transport via diffusion (extracellular to periplasm) (CRO4tex)
   Chromate [extracellular space] <-> Chromate [periplasm]
   Genes: HMPREF9449_RS04290 [WP_009136007_1] or HMPREF9449_RS09645 [WP_009137074_1]

7. Fatty acid (dodecanoate) transport via facilitated irreversible diffusion (extracellular to periplasm) (DDCAtexi)
   Dodecanoate (n-C12:0) [extracellular space] -> Dodecanoate (n-C12:0) [periplasm]
   Genes: HMPREF9449_RS12415 [WP_009137611_1]

8. Fe-enterobactin transport via ton system (extracellular) (FEENTERtonex)
   Fe-enterobactin [extracellular space] + H+ [periplasm] -> H+ [cytosol] + Fe-enterobactin [periplasm]

9. Guanine transport via diffusion (extracellular to periplasm) (GUAtex)
   Guanine [extracellular space] <-> Guanine [periplasm]
   Genes: HMPREF9449_RS04290 [WP_009136007_1] or HMPREF9449_RS09645 [WP_009137074_1]

10. Hexadecanoate transport via facilitated irreversible diffusion (extracellular to periplasm) (HDCAtexi)
   Hexadecanoate (n-C16:0) [extracellular space] -> Hexadecanoate (n-C16:0) [periplasm]
   Genes: HMPREF9449_RS12415 [WP_009137611_1]

11. Hexadecenoate transport via facilitated irreversible diffusion (extracellular to periplasm) (HDCEAtexi)
   Hexadecenoate (n-C16:1) [extracellular space] -> Hexadecenoate (n-C16:1) [periplasm]
   Genes: HMPREF9449_RS12415 [WP_009137611_1]

12. KDO(2)-lipid IV A transport via vector (periplasm to extracellular) (K2L4Atex)
   KDO(2)-lipid IV(A) [periplasm] -> KDO(2)-lipid IV(A) [extracellular space]

13. Octadecanoate transport via facilitated irreversible diffusion (extracellular to periplasm) (OCDCAtexi)
   Octadecanoate (n-C18:0) [extracellular space] -> Octadecanoate (n-C18:0) [periplasm]
   Genes: HMPREF9449_RS12415 [WP_009137611_1]

14. Octadecenoate (n-C18:1) transport via facilitated irreversible diffusion (extracellular to periplasm) (OCDCEAtexi)
   Octadecenoate (n-C18:1) [extracellular space] -> Octadecenoate (n-C18:1) [periplasm]
   Genes: HMPREF9449_RS12415 [WP_009137611_1]

15. Salmochelin S4 Fe III transport via ton system extracellular (SALCHS4FEtonex)
   H+ [periplasm] + Salmochelin-S4-Fe-III [extracellular space] -> H+ [cytosol] + Salmochelin-S4-Fe-III [periplasm]

16. Toluene  outer membrane porin transport (TOLtex)
   Toluene [extracellular space] <-> Toluene [periplasm]
   Genes: HMPREF9449_RS04290 [WP_009136007_1] or HMPREF9449_RS09645 [WP_009137074_1]

17. Tetradecanoate transport via facilitated irreversible diffusion (extracellular to periplasm) (TTDCAtexi)
   Tetradecanoate (n-C14:0) [extracellular space] -> Tetradecanoate (n-C14:0) [periplasm]
   Genes: HMPREF9449_RS12415 [WP_009137611_1]

18. Tetradecenoate transport via facilitated irreversible diffusion (extracellular to periplasm) (TTDCEAtexi)
   Tetradecenoate (n-C14:1) [extracellular space] -> Tetradecenoate (n-C14:1) [periplasm]
   Genes: HMPREF9449_RS12415 [WP_009137611_1]

19. Novobiocin transport via diffusion (extracellular to periplasm) (NOVBCNtex)
   Novobiocin [extracellular space] <-> Novobiocin [periplasm]
   Genes: none (spontaneous)

20. Novobiocin transport via TolC system (NOVBCNtpp)
   H+ [periplasm] + Novobiocin [periplasm] -> H+ [cytosol] + Novobiocin [extracellular space]
   Genes: (WP_009137051.1 and HMPREF9449_RS10635 [WP_009137264_1] and HMPREF9449_RS11580 [WP_009137452_1]) or (HMPREF9449_RS10635 [WP_009137264_1] and HMPREF9449_RS10640 [WP_009137265_1] and HMPREF9449_RS11580 [WP_009137452_1]) or (HMPREF9449_RS10640 [WP_009137265_1] and HMPREF9449_RS10670 [WP_009137270_1] and HMPREF9449_RS11580 [WP_009137452_1])

21. Rifampin transport via diffusion (extracellular to periplasm) (RFAMPtex)
   Rifampin [extracellular space] <-> Rifampin [periplasm]
   Genes: none (spontaneous)

22. Rifampin transport via TolC system (RFAMPtpp)
   H+ [periplasm] + Rifampin [periplasm] -> H+ [cytosol] + Rifampin [extracellular space]
   Genes: (WP_009137051.1 and HMPREF9449_RS10635 [WP_009137264_1] and HMPREF9449_RS11580 [WP_009137452_1]) or (HMPREF9449_RS10635 [WP_009137264_1] and HMPREF9449_RS10640 [WP_009137265_1] and HMPREF9449_RS11580 [WP_009137452_1]) or (HMPREF9449_RS10640 [WP_009137265_1] and HMPREF9449_RS10670 [WP_009137270_1] and HMPREF9449_RS11580 [WP_009137452_1])